One subsystem of NT5052 (franciscozorrilla/melanie_screen_GEMs), a genome-scale metabolic model of an organism or community that the file does not name: 3 reactions and 3 genes.
The model file names no subsystems; reactions are grouped by the subsystem or pathway that their identifiers have in BiGG, VMH, KEGG or MetaCyc, so a group may be only a fragment of its pathway.

1. Butyrate kinase, EC 2.7.2.7
   ATP + Butyrate (n-C4:0) → ADP + Butanoyl phosphate  (cytosol)
   Genes: NZ_JADNLF010000001_1_406

2. Phosphate butyryltransferase, EC 2.3.1.19
   Butanoyl-CoA + Phosphate ⇌ CoA + Butanoyl phosphate  (cytosol)
   Genes: NZ_JADNLF010000001_1_405

3. HCO3 equilibration reaction, EC 4.2.1.1
   CO2 + H2O ⇌ H+ + Bicarbonate  (cytosol)
   Genes: NZ_JADNLF010000016_1_47 (can also be spontaneous)

Subsystem: Butanoate metabolism